Tetrahydrobiopterin metabolism in Edwardsiella tarda FL6-60
Subsystem of AGORA 1.03 Edwardsiella tarda FL6-60, a genome-scale metabolic model of Edwardsiella tarda FL6-60. It holds 3 reactions and 2 genes.

1. 6, 7-Dihydropteridine Reductase (DHPR), EC 1.5.1.34
   6,7-dihydrobiopterin + H+ + NADH => NAD+ + 5,6,7,8-tetrahydrobiopterin  (cytosol)
   Genes: 6666666.59001.peg.878

2. GTP Cyclohydrolase I (GTPCI), EC 3.5.4.16
   GTP + H2O => 7,8-dihydroneopterin 3-triphosphate(4-) + Formate + H+  (cytosol)
   Genes: 6666666.59001.peg.1110

3. NADPH:6, 7-Dihydropteridine Oxidoreductase Ec:1.5.1.34 (r0398)
   6,7-dihydrobiopterin + H+ + NADPH => NADP+ + 5,6,7,8-tetrahydrobiopterin  (cytosol)
   Genes: 6666666.59001.peg.878

Genes: 6666666.59001.peg.878, 6666666.59001.peg.1110